Chlorocyclohexane and chlorobenzene degradation in an organism or community that the file does not name
Subsystem of Model Exported from COBRA Toolbox (emilpaulitz/PCM), a genome-scale metabolic model of an organism or community that the file does not name. It holds 8 reactions and 6 genes.

- NADPH + O2, oxygen + H+, proton + 2,4-Dichlorophenol → H2O, water + NADP+ + 3,5-Dichlorocatechol in the chloroplast. 2,4-dichlorophenol,NADPH:oxygen oxidoreductase(6-hydroxylating), no gene assigned. Evidence and GPR from Uniprot or BRENDA
- H2O, water + trans-4-Carboxymethylenebut-2-en-4-olide → 2-Maleylacetate in the chloroplast. 4-carboxymethylenebut-2-en-4-olide lactonohydrolase, no gene assigned. Evidence and GPR from Uniprot or BRENDA
- O2, oxygen + 3,6-Dichlorocatechol → 2,5-Dichloro-cis,cis-muconate in the chloroplast. rxn03709, encoded by ATSus_1_1G59870. Imported from aragem model, gpr from Uniprot
- O2, oxygen + 3,6-Dichlorocatechol → 2,5-Dichloro-cis,cis-muconate in the chloroplast. rxn03709, encoded by ATSus_1_1G64480. Imported from aragem model, gpr from Uniprot
- O2, oxygen + 3,6-Dichlorocatechol → 2,5-Dichloro-cis,cis-muconate in the chloroplast. rxn03709, encoded by ATSus_1_1G70110. Imported from aragem model, gpr from Uniprot
- O2, oxygen + 3,6-Dichlorocatechol → 2,5-Dichloro-cis,cis-muconate in the chloroplast. rxn03709, encoded by ATSus_1_3G23570. Imported from aragem model, gpr from Uniprot
- O2, oxygen + 3,6-Dichlorocatechol → 2,5-Dichloro-cis,cis-muconate in the chloroplast. rxn03709, encoded by ATSus_1_3G41640. Imported from aragem model, gpr from Uniprot
- O2, oxygen + 3,6-Dichlorocatechol → 2,5-Dichloro-cis,cis-muconate in the chloroplast. rxn03709, encoded by ATSus_1_4G40070. Imported from aragem model, gpr from Uniprot

Genes: ATSus_1_1G59870, ATSus_1_1G64480, ATSus_1_1G70110, ATSus_1_3G23570, ATSus_1_3G41640, ATSus_1_4G40070